512314.0 (lanl/friendlyNets): Carbon fixation in photosynthetic organisms
Organism: uncultured Roseburia sp.
3 reactions and 7 genes.
The model file names no subsystems; reactions are grouped by the subsystem or pathway that their identifiers have in BiGG, VMH, KEGG or MetaCyc, so a group may be only a fragment of its pathway.

- Sedoheptulose 1,7-bisphosphate ⇌ D-Erythrose4-phosphate + Glycerone-phosphate in the cytosol. Sedoheptulose 1,7-bisphosphate D-glyceraldehyde-3-phosphate-lyase (EC 4.1.2.-, 4.1.2.13), encoded by SCJ35325.1 or SCI46321.1 or SCI16705.1.
- D-fructose-6-phosphate + Glyceraldehyde3-phosphate ⇌ D-Xylulose5-phosphate + D-Erythrose4-phosphate in the cytosol. D-Fructose 6-phosphate:D-glyceraldehyde-3-phosphate glycolaldehyde transferase (EC 2.2.1.1), encoded by SCJ32700.1 or SCI18501.1 or SCI18532.1 or SCJ32663.1.
- Phosphate + 6-O-phosphonato-beta-D-fructofuranose → H2O + Acetylphosphate + D-Erythrose4-phosphate in the cytosol. D-fructose-6-phosphate D-erythrose-4-phosphate-lyase (adding phosphate, acetyl-phosphate-forming) (EC 4.1.2.22), no gene assigned.

Genes: SCJ35325.1, SCI46321.1, SCI16705.1, SCJ32700.1, SCI18501.1, SCI18532.1, SCJ32663.1